A KEGG organism pathway
Organism: Wolbachia endosymbiont of Culex quinquefasciatus Pel (Prokaryotes > Bacteria > Alphaproteobacteria > Wolbachia)
Derived from the reference map by orthology, which does not show that the pathway is active here.

[Genes]
* uvrA (WP1276): excinuclease ABC, A subunit [K03701]
* uvrB (WP0736): excinuclease ABC, B subunit [K03702]
* uvrC (WP1120): excinuclease ABC, C subunit [K03703]
* uvrD (WP0991): helicase II, UvrD [K03657; EC 5.6.2.4]
* ligA (WP0466): DNA ligase, NAD-dependent [K01972; EC 6.5.1.2]

The pathway described above: Nucleotide excision repair - Wolbachia endosymbiont of Culex quinquefasciatus Pel
KEGG pathway wpi03420
Class: Genetic Information Processing > Replication and repair
